Pathway: Sulfur metabolism - Halomonas sp. H5
KEGG pathway hphz00920
Organism: Halomonas sp. H5 (Prokaryotes > Bacteria > other Gammaproteobacteria > Halomonas)
Derived from the reference map by orthology, which does not show that the pathway is active here.
Only part of this genome's gene assignments is listed here.
Class: Metabolism > Energy metabolism

[Reactions]
Sulfate <=> Adenylyl sulfate. ATP + Sulfate <=> Diphosphate + Adenylyl sulfate (R00529, EC 2.7.7.4). Catalysed by bifunctional enzyme CysN/CysC: cysN (ACQ1W9_10680); sulfate adenylyltransferase subunit 1: cysN (ACQ1W9_05665); sulfate adenylyltransferase subunit 2: cysD (ACQ1W9_05660), cysD (ACQ1W9_10690).
Adenylyl sulfate => 3'-Phosphoadenylyl sulfate. ATP + Adenylyl sulfate <=> ADP + 3'-Phosphoadenylyl sulfate (R00509, EC 2.7.1.25). Catalysed by bifunctional enzyme CysN/CysC: cysN.
3-(Methylthio)acryloyl-CoA => Methanethiol + Acetaldehyde. 3-(Methylthio)acryloyl-CoA + 2 H2O <=> Acetaldehyde + Methanethiol + CoA + CO2 (R10936, EC 4.2.1.155). Catalysed by (methylthio)acryloyl-CoA hydratase: ACQ1W9_02385.
L-Homoserine => O-Succinyl-L-homoserine. Succinyl-CoA + L-Homoserine <=> CoA + O-Succinyl-L-homoserine (R01777, EC 2.3.1.46). Catalysed by homoserine O-acetyltransferase/O-succinyltransferase: metX (ACQ1W9_17775).

[Other genes on the map]
cysW (ACQ1W9_07250): sulfate ABC transporter permease subunit CysW [K02047]
